AGORA2 Streptococcus sanguinis ATCC 49296: Purine synthesis
Organism: Streptococcus sanguinis ATCC 49296
11 reactions and 11 genes.

reaction | equation | compartment | EC | gene rule | PMID
ADSL1r: adenylsuccinate lyase | N6-(1,2-Dicarboxyethyl)-AMP <=> AMP + Fumarate | cytosol | 4.3.2.2 | (WP_000610729.1 or HMPREF8578_RS04320) or (HMPREF8578_RS04320 or WP_000610729.1) | -
ADSL2r: adenylosuccinate lyase | (S)-2-[5-Amino-1-(5-phospho-D-ribosyl)imidazole-4-carboxamido]succinate <=> 5-Amino-1-(5-Phospho-D-ribosyl)imidazole-4-carboxamide + Fumarate | cytosol | 4.3.2.2 | (WP_000610729.1 or HMPREF8578_RS04320) or (HMPREF8578_RS04320 or WP_000610729.1) | -
AICART: Phosphoribosylaminoimidazolecarboxamide Formyltransferase | 10-Formyltetrahydrofolate + 5-Amino-1-(5-Phospho-D-ribosyl)imidazole-4-carboxamide <=> 5-Formamido-1-(5-phospho-D-ribosyl)imidazole-4-carboxamide + 5,6,7,8-Tetrahydrofolate | cytosol | 2.1.2.3 | 888049.3.1014_12.peg | -
IMPC: IMP Cyclohydrolase | H2O + IMP <=> 5-Formamido-1-(5-phospho-D-ribosyl)imidazole-4-carboxamide | cytosol | 2.1.2.3, 3.5.4.10 | 888049.3.1014_12.peg | -
GLUPRT: Glutamine Phosphoribosyldiphosphate Amidotransferase | L-glutamine + H2O + 5-Phospho-alpha-D-ribose 1-diphosphate => L-glutamate + Diphosphate + 5-Phospho-beta-D-ribosylamine | cytosol | 2.4.2.14 | 888049.3.1018.peg | -
PRAGS: phosphoribosylglycinamide synthetase | ATP + Glycine + 5-Phospho-beta-D-ribosylamine => ADP + N1-(5-Phospho-D-ribosyl)glycinamide + H+ + phosphate | cytosol | 6.3.4.13 | 888049.3.1011.peg | -
GARFTi: phosphoribosylglycinamide formyltransferase, irreversible | 10-Formyltetrahydrofolate + N1-(5-Phospho-D-ribosyl)glycinamide => N2-Formyl-N1-(5-phospho-D-ribosyl)glycinamide + H+ + 5,6,7,8-Tetrahydrofolate | cytosol | 2.1.2.2 | 888049.3.1016_3.peg | -
PRFGS: Phosphoribosylformylglycinamidine Synthase | ATP + N2-Formyl-N1-(5-phospho-D-ribosyl)glycinamide + L-glutamine + H2O => ADP + 2-(Formamido)-N1-(5-phospho-D-ribosyl)acetamidine + L-glutamate + H+ + phosphate | cytosol | 6.3.5.3 | 888049.3.1019_5_6.peg or 888049.3.1019_5_6.peg | -
PRAIS: phosphoribosylaminoimidazole synthase | ATP + 2-(Formamido)-N1-(5-phospho-D-ribosyl)acetamidine => ADP + 5-amino-1-(5-phospho-D-ribosyl)imidazole + 2 H+ + phosphate | cytosol | 6.3.3.1 | 888049.3.1017_8.peg | -
AIRC4: Phosphoribosylaminoimidazole carboxylase | 5-amino-1-(5-phospho-D-ribosyl)imidazole + ATP + Bicarbonate => 5-amino-1-(5-phospho-D-ribosyl)imidazole-4-carboxylate + ADP + H+ + phosphate | cytosol | 4.1.1.21 | 888049.3.1009_9.peg or 888049.3.1010_22.peg | -
PRASCSi: phosphoribosylaminoimidazolesuccinocarboxamide synthase | 5-amino-1-(5-phospho-D-ribosyl)imidazole-4-carboxylate + L-aspartate + ATP => (S)-2-[5-Amino-1-(5-phospho-D-ribosyl)imidazole-4-carboxamido]succinate + ADP + H+ + phosphate | cytosol | 6.3.2.6 | 888049.3.1020_10.peg | -

Genes: WP_000610729.1, HMPREF8578_RS04320, 888049.3.1014_12.peg, 888049.3.1009_9.peg, 888049.3.1010_22.peg, 888049.3.1016_3.peg, 888049.3.1018.peg, 888049.3.1011.peg, 888049.3.1017_8.peg, 888049.3.1020_10.peg, 888049.3.1019_5_6.peg